Cyanoamino acid metabolism - Acinetobacter baumannii TCDC-AB0715
KEGG pathway abd00460
Organism: Acinetobacter baumannii TCDC-AB0715 (Prokaryotes > Bacteria > other Gammaproteobacteria > Acinetobacter)
Genes are placed on KEGG's reference pathway by orthology. The organism may not use every step.
Class: Metabolism > Metabolism of other amino acids

## Reactions
- L-Asparagine => L-Aspartate. L-Asparagine + H2O <=> L-Aspartate + Ammonia (R00485, EC 3.5.1.1). Catalysed by L-asparaginase: ABTW07_0465.
- 3-Cyano-L-alanine => gamma-Glutamyl-beta-cyanoalanine. 3-Cyano-L-alanine + L-Glutamate <=> gamma-Glutamyl-beta-cyanoalanine + H2O (R03970, EC 2.3.2.2). Catalysed by gamma-glutamyltranspeptidase / glutathione hydrolase: ABTW07_0890.
- 3-Aminopropiononitrile => gamma-Glutamyl-beta-aminopropiononitrile. 3-Aminopropiononitrile + L-Glutamate <=> gamma-Glutamyl-beta-aminopropiononitrile + H2O (R03971, EC 2.3.2.2). Catalysed by gamma-glutamyltranspeptidase / glutathione hydrolase: ABTW07_0890.
- Glycine <=> L-Serine. 5,10-Methylenetetrahydrofolate + Glycine + H2O <=> Tetrahydrofolate + L-Serine (R00945, EC 2.1.2.1). Catalysed by glycine hydroxymethyltransferase: glyA (ABTW07_2698).
